Glycolysis / Gluconeogenesis in an organism or community that the file does not name
Subsystem of SRR9221904.asm1 (Gibbons-Lab/2021_microbiome_course_data), a genome-scale metabolic model of an organism or community that the file does not name. It holds 30 reactions and 44 genes.
The model file names no subsystems; reactions are grouped by the subsystem or pathway that their identifiers have in BiGG, VMH, KEGG or MetaCyc, so a group may be only a fragment of its pathway.

1. 6-phospho-beta-glucosidase (6PHBG), EC 3.2.1.86
   H2O + Salicin 6-phosphate ⇌ 2-(Hydroxymethyl)phenol + D-Glucose 6-phosphate  (cytosol)
   Genes: k79_37_105

2. Glucose-6-phosphate phosphatase (G6PP), EC 3.1.3.58, 3.1.3.9
   D-Glucose 6-phosphate + H2O → D-Glucose + Phosphate  (cytosol)
   Genes: k79_23_61 or k79_28_78 or k79_3_31

3. Aldose 1-epimerase (glucose) (GALM1)
   D-Glucose (glc__bD_c) ⇌ D-Glucose (glc__D_c)  (cytosol)
   Genes: k79_40_52

4. GalMr_2
   Alpha D-glucose ⇌ D-Glucose  (cytosol)
   Genes: k79_86_8

5. Hexokinase (D-glucose:ATP) (HEX1), EC 2.7.1.1, 2.7.1.2
   ATP + D-Glucose → ADP + D-Glucose 6-phosphate + H+  (cytosol)
   Genes: k79_107_87 or k79_3_31 or k79_6_13 or k79_72_24

6. Glucose-6-phosphate isomerase (PGI), EC 5.3.1.9
   D-Glucose 6-phosphate ⇌ D-Fructose 6-phosphate  (cytosol)
   Genes: k79_29_21

7. Glucose 6 phosphate isomerase (G6PI3), EC 5.3.1.9
   Beta D glucose 6 phosphate ⇌ D-Fructose 6-phosphate  (cytosol)
   Genes: k79_29_21

8. Phosphofructokinase (PFK), EC 2.7.1.11
   ATP + D-Fructose 6-phosphate → ADP + D-Fructose 1,6-bisphosphate + H+  (cytosol)
   Genes: k79_105_47 or k79_72_84

9. Fructose-bisphosphate aldolase (FBA), EC 4.1.2.13
   D-Fructose 1,6-bisphosphate ⇌ Dihydroxyacetone phosphate + Glyceraldehyde 3-phosphate  (cytosol)
   Genes: k79_70_13 or k79_75_23

10. Triose-phosphate isomerase (TPI), EC 5.3.1.1
   Dihydroxyacetone phosphate ⇌ Glyceraldehyde 3-phosphate  (cytosol)
   Genes: k79_101_87 or k79_101_88 or k79_79_28

11. Glyceraldehyde-3-phosphate dehydrogenase (GAPD), EC 1.2.1.12, 1.2.1.59
   Glyceraldehyde 3-phosphate + NAD+ + Phosphate ⇌ 3-Phospho-D-glyceroyl phosphate + H+ + NADH  (cytosol)
   Genes: k79_101_85

12. Glyceraldehyde-3-phosphate dehydrogenase (NAD(P)+) (phosphorylating) (GAPDi_nadp), EC 1.2.1.13, 1.2.1.59
   3-Phospho-D-glyceroyl phosphate + H+ + NADPH → Glyceraldehyde 3-phosphate + NADP+ + Phosphate  (cytosol)
   Genes: k79_101_85

13. Phosphoglycerate kinase (PGK), EC 2.7.2.3
   3-Phospho-D-glycerate + ATP ⇌ 3-Phospho-D-glyceroyl phosphate + ADP  (cytosol)
   Genes: k79_101_87

14. Fructose-bisphosphatase (FBP), EC 3.1.3.11
   D-Fructose 1,6-bisphosphate + H2O → D-Fructose 6-phosphate + Phosphate  (cytosol)
   Genes: k79_101_2 or k79_42_52 or k79_78_37

15. Glucose-6-phosphateisomerase,glycosome (PGI1c)
   Alpha-D-glucose 6 phosphate ⇌ D-Fructose 6-phosphate  (cytosol)
   Genes: k79_29_21

16. Alcohol dehydrogenase (ethanol, NADP) (ALCD2y), EC 1.1.1.1, 1.1.1.184, 1.1.1.2, 1.1.1.21, 1.1.1.71
   Ethanol + NADP+ ⇌ Acetaldehyde + H+ + NADPH  (cytosol)
   Genes: k79_37_102 or k79_44_20

17. Enolase (ENO), EC 4.2.1.11
   D-Glycerate 2-phosphate ⇌ H2O + Phosphoenolpyruvate  (cytosol)
   Genes: k79_98_27

18. Pyruvate kinase (PYK), EC 2.7.1.40
   ADP + H+ + Phosphoenolpyruvate → ATP + Pyruvate  (cytosol)
   Genes: k79_101_227 or k79_72_83

19. L-lactate dehydrogenase (LDH_L), EC 1.1.1.27
   L-Lactate + NAD+ ⇌ H+ + NADH + Pyruvate  (cytosol)
   Genes: k79_107_88 or k79_37_33 or k79_37_73

20. Pyruvate dehydrogenase (PDH), EC 1.2.1.51, 1.2.4.1, 1.8.1.4, 2.3.1.12
   CoA + NAD+ + Pyruvate → Acetyl-CoA + CO2 + NADH  (cytosol)
   Genes: k79_101_173 or k79_40_43

21. Pyruvate-ferredoxin oxidoreductase (POR_syn), EC 1.2.7.1, 1.2.7.11
   CoA + 2 Oxidized ferredoxin + Pyruvate → Acetyl-CoA + CO2 + 2 Reduced ferredoxin + H+  (cytosol)
   Genes: k79_100_101

22. Phosphoenolpyruvate synthase (PPS), EC 2.7.9.2
   ATP + H2O + Pyruvate → AMP + 2 H+ + Phosphoenolpyruvate + Phosphate  (cytosol)
   Genes: k79_72_73

23. Glucose-1-phosphatase (G1PP), EC 3.1.3.10
   D-Glucose 1-phosphate + H2O → D-Glucose + Phosphate  (cytosol)
   Genes: k79_78_37

24. Glucose-1-phosphatase (G1PPpp), EC 3.1.3.10
   D-Glucose 1-phosphate + H2O → D-Glucose + Phosphate  (periplasm)
   Genes: k79_30_72

25. Glucose-1-phosphate adenylyltransferase (GLGC), EC 2.7.7.27
   ATP + D-Glucose 1-phosphate + H+ → ADPglucose + Diphosphate  (cytosol)
   Genes: k79_100_100 or k79_34_10 or k79_40_18 or k79_40_19

26. Glucokinase/hexokinase (glc-A) (GLUKA_1)
   ATP + Alpha D-glucose → ADP + Alpha-D-glucose 6 phosphate + H+  (cytosol)
   Genes: k79_3_31 or k79_72_24

27. Phosphoglucomutase (PGCM), EC 5.4.2.2, 5.4.2.5
   D-Glucose 1-phosphate ⇌ Alpha-D-glucose 6 phosphate  (cytosol)
   Genes: k79_86_9

28. Phosphoglycerate mutase (PGM), EC 5.4.2.1, 5.4.2.11, 5.4.2.12
   D-Glycerate 2-phosphate ⇌ 3-Phospho-D-glycerate  (cytosol)
   Genes: k79_97_4 or k79_98_26

29. 1,4-alpha-glucan branching enzyme (glycogen -> bglycogen) (GLBRAN2), EC 2.4.1.18
   Glycogen C6H10O5 → Branching glycogen  (cytosol)
   Genes: k79_100_119 or k79_40_20

30. Glycogen debranching enzyme (bglycogen -> glycogen) (GLDBRAN2), EC 2.4.1.18
   Branching glycogen → Glycogen C6H10O5  (cytosol)
   Genes: k79_100_119 or k79_97_66